Nitrogen metabolism in Campylobacter ureolyticus RIGS 9880
Subsystem of EMBL GEMs Campylobacter ureolyticus RIGS 9880, a genome-scale metabolic model of Campylobacter ureolyticus RIGS 9880. It holds 5 reactions and 4 genes.
The model file names no subsystems; reactions are grouped by the subsystem or pathway that their identifiers have in BiGG, VMH, KEGG or MetaCyc, so a group may be only a fragment of its pathway.

- Agmatine + H2O => H+ + Ammonium + N-Carbamoylputrescine in the cytosol. Agmatine deaminase (EC 3.5.3.12), encoded by WP_050335363.1.
- 2 H+ + 2 H2O + N-Carbamoylputrescine => Bicarbonate + Ammonium + Putrescine in the cytosol. N-carbamoylputrescine amidohydrolase, encoded by WP_050335279.1.
- ATP + CO2 + Ammonium <=> ADP + Carbamoyl phosphate + 2 H+ in the cytosol. Carbamate kinase (EC 2.7.2.2), no gene assigned.
- H+ + Nitrous oxide + NADH => H2O + NAD+ + Nitrogen in the cytosol. Nitrous oxide reductase (nadh) (EC 1.7.99.6), encoded by WP_050334642.1.
- 8 H+ + Nitrite + 6 Periplasmic cytochromes c type - reduced => 2 H2O + Ammonium + 6 Periplasmic cytochromes c type oxidized in the periplasm. Nitrite reductase (cytochrome) periplasmic, encoded by WP_050333648.1.

Genes: WP_050335363.1, WP_050335279.1, WP_050334642.1, WP_050333648.1